Cardiolipin Biosynthesis CL(i-14:0/18:2(9Z,11Z)/19:0/i-20:0) (PW244013)

Organism: Homo sapiens
Category: Metabolic

Summary:
Cardiolipin (CL) is an important component of the inner mitochondrial membrane where it constitutes about 20% of the total lipid composition. It is essential for the optimal function of numerous enzymes that are involved in mitochondrial energy metabolism (Wikipedia). Cardiolipin biosynthesis occurs mainly in the mitochondria, but there also exists an alternative synthesis route for CDP-diacylglycerol that takes place in the endoplasmic reticulum. This second route may supplement this pathway. All membrane-localized enzymes are coloured dark green in the image. First, dihydroxyacetone phosphate (or glycerone phosphate) from glycolysis is used by the cytosolic enzyme glycerol-3-phosphate dehydrogenase [NAD(+)] to synthesize sn-glycerol 3-phosphate. Second, the mitochondrial outer membrane enzyme glycerol-3-phosphate acyltransferase esterifies an acyl-group to the sn-1 position of sn-glycerol 3-phosphate to form 1-acyl-sn-glycerol 3-phosphate (lysophosphatidic acid or LPA). Third, the enzyme 1-acyl-sn-glycerol-3-phosphate acyltransferase converts LPA into phosphatidic acid (PA or 1,2-diacyl-sn-glycerol 3-phosphate) by esterifying an acyl-group to the sn-2 position of the glycerol backbone. PA is then transferred to the inner mitochondrial membrane to continue cardiolipin synthesis. Fourth, magnesium-dependent phosphatidate cytidylyltransferase catalyzes the conversion of PA into CDP-diacylglycerol. Fifth, CDP-diacylglycerol--glycerol-3-phosphate 3-phosphatidyltransferase synthesizes phosphatidylglycerophosphate (PGP). Sixth, phosphatidylglycerophosphatase and protein-tyrosine phosphatase dephosphorylates PGP to form phosphatidylglycerol (PG). Last, cardiolipin synthase catalyzes the synthesis of cardiolipin by transferring a phosphatidyl group from a second CDP-diacylglycerol to PG. It requires a divalent metal cation cofactor.

Reactions among these elements:
1. Dihydroxyacetone phosphate + NADH => Glycerol 3-phosphate + NAD; catalysed by Glycerol-3-phosphate dehydrogenase [NAD(+)], cytoplasmic (GPD1)
2. Isotetradecanoyl-CoA + Glycerol 3-phosphate => Coenzyme A + LysoPA(i-14:0/0:0); catalysed by Glycerol-3-phosphate acyltransferase (GPAM)

Proteins:
Glycerol-3-phosphate dehydrogenase [NAD(+)], cytoplasmic (GPD1, P21695); 1-Acyl-sn-glycerol-3-phosphate acyltransferase epsilon (AGPAT5, Q9NUQ2); Phosphatidate cytidylyltransferase 2 (CDS2, O95674); CDP-diacylglycerol--glycerol-3-phosphate 3-phosphatidyltransferase, mitochondrial (PGS1, Q32NB8); Phosphatidylglycerophosphatase and protein-tyrosine phosphatase 1 (PTPMT1, Q8WUK0); Cardiolipin synthase (CRLS1, Q9UJA2); Glycerol-3-phosphate acyltransferase

Genes in the diagram:
GPAM

Metabolites:
(9Z,11Z)-Octadecadienoyl-CoA; CDP-DG(i-14:0/18:2(9Z,11Z)); Coenzyme A; Cytidine monophosphate; Cytidine triphosphate; Dihydroxyacetone phosphate; Glycerol 3-phosphate; Hydrogen Ion; Isotetradecanoyl-CoA; LysoPA(i-14:0/0:0); NAD; NADH; PG(16:0/16:0); Phosphate; Pyrophosphate; Water

References:
PMID 16678169, PMID 21173190, PMID 22409430, PMID 16460752